Histidine metabolism in Lactobacillus rhamnosus R0011
Subsystem of AGORA2 Lactobacillus rhamnosus R0011, a genome-scale metabolic model of Lactobacillus rhamnosus R0011, version 2.01. It holds 15 reactions and 17 genes.
Reactions are grouped by the subsystem they have in other AGORA2 strains.

1. ATP phosphoribosyltransferase (ATPPRT), EC 2.4.2.17
   ATP + 5-Phospho-alpha-D-ribose 1-diphosphate → Diphosphate + 1-(5-Phosphoribosyl)-ATP  (cytoplasm)
   Genes: 880592.5.564_1.peg or 880592.5.565_2.peg

2. phosphoribosyl-ATP pyrophosphatase (PRATPP), EC 3.6.1.31
   H2O + 1-(5-Phosphoribosyl)-ATP → H+ + Diphosphate + 1-(5-Phosphoribosyl)-AMP  (cytoplasm)
   Genes: 880592.5.557_4.peg

3. phosphoribosyl-AMP cyclohydrolase (PRAMPC), EC 3.5.4.19
   H2O + 1-(5-Phosphoribosyl)-AMP → 1-(5-Phosphoribosyl)-5-[(5-phosphoribosylamino)methylideneamino]imidazole-4-carboxamide  (cytoplasm)
   Genes: 880592.5.558_5.peg

4. 1-(5-phosphoribosyl)-5-[(5-phosphoribosylamino)methylideneamino)imidazole-4-carboxamide isomerase (PRMICI), EC 5.3.1.16
   1-(5-Phosphoribosyl)-5-[(5-phosphoribosylamino)methylideneamino]imidazole-4-carboxamide ⇌ 5-[(5-phospho-1-deoxyribulos-1-ylamino)methylideneamino]-1-(5-phosphoribosyl)imidazole-4-carboxamide  (cytoplasm)
   Genes: 880592.5.560_6.peg

5. Imidazole-glycerol-3-phosphate synthase (IG3PS), EC 2.4.2.-
   L-glutamine + 5-[(5-phospho-1-deoxyribulos-1-ylamino)methylideneamino]-1-(5-phosphoribosyl)imidazole-4-carboxamide → 5-Amino-1-(5-Phospho-D-ribosyl)imidazole-4-carboxamide + D-erythro-1-(Imidazol-4-yl)glycerol 3-phosphate + L-glutamate + H+  (cytoplasm)
   Genes: 880592.5.561_7.peg

6. imidazoleglycerol-phosphate dehydratase (IGPDH), EC 4.2.1.19
   D-erythro-1-(Imidazol-4-yl)glycerol 3-phosphate → H2O + 3-(Imidazol-4-yl)-2-oxopropyl phosphate  (cytoplasm)
   Genes: 880592.5.562_8.peg

7. Histidinol-phosphate aminotransferase (EC 2.6.1.9) (HSTPTr)
   2-Oxoglutarate + L-Histidinol phosphate ⇌ L-glutamate + 3-(Imidazol-4-yl)-2-oxopropyl phosphate  (cytoplasm)
   Genes: 880592.5.556_9.peg or 880592.5.567_9.peg

8. formimidoylglutamase (FGLU), EC 3.5.3.8
   N-Formimidoyl-L-glutamate + H2O + H+ → Formamide + L-glutamate  (cytoplasm)
   Genes: R0011_RS09315

9. histidinol-phosphatase (HISTP), EC 3.1.3.15
   H2O + L-Histidinol phosphate → L-Histidinol + phosphate  (cytoplasm)
   Genes: 880592.5.335_11.peg

10. histidinol dehydrogenase (HISTD), EC 1.1.1.23
   H2O + L-Histidinol + 2 NAD+ → 3 H+ + L-histidine + 2 NADH  (cytoplasm)
   Genes: 880592.5.563_15.peg

11. L-histidinol:NAD+ oxidoreductase (HISTDOX)
   L-Histidinol + NAD+ ⇌ H+ + L-Histidinal + NADH  (cytoplasm)
   Genes: R0011_RS10860 or WP_005710500.1 or R0011_RS10860 or WP_005710500.1

12. L-histidinal:NAD+ oxidoreductase (HISTLOX)
   H2O + L-Histidinal + NAD+ → 2 H+ + L-histidine + NADH  (cytoplasm)
   Genes: R0011_RS10860 or WP_005710500.1 or R0011_RS10860 or WP_005710500.1

13. iad[c] amidohydrolase (INHINDH), EC 3.5.1.4
   H2O + Indole-3-acetamide → indole-3-acetate + Ammonium  (cytoplasm)
   Genes: R0011_RS07145

14. N-Formyl-L-aspartate amidohydrolase (NFASPAH)
   H2O + N-Formyl-L-aspartate ⇌ L-aspartate + Formate  (cytoplasm)
   Genes: R0011_RS07790

15. Nforglu[c] amidohydrolase irreversible (NFORGLUAHi)
   H2O + N-Formyl-L-glutamate → Formate + L-glutamate  (cytoplasm)
   Genes: R0011_RS10300